One subsystem of AGORA2 Staphylococcus aureus subsp aureus 21266, a genome-scale metabolic model of Staphylococcus aureus subsp aureus 21266, version 2.01: 4 reactions and 4 genes.

1. Adenine Phosphoribosyltransferase, EC 2.4.2.7, 2.4.2.8
   Adenine + 5-Phospho-alpha-D-ribose 1-diphosphate -> AMP + Diphosphate  (cytosol)
   Genes: SA21266_RS08160

2. Guanine Phosphoribosyltransferase, EC 2.4.2.22, 2.4.2.7, 2.4.2.8
   Guanine + 5-Phospho-alpha-D-ribose 1-diphosphate -> GMP + Diphosphate  (cytosol)
   Genes: SA21266_RS05765

3. Hypoxanthine Phosphoribosyltransferase (Hypoxanthine), EC 2.4.2.8
   Hypoxanthine + 5-Phospho-alpha-D-ribose 1-diphosphate -> IMP + Diphosphate  (cytosol)
   Genes: SA21266_RS05765

4. uracil phosphoribosyltransferase, EC 2.4.2.9
   5-Phospho-alpha-D-ribose 1-diphosphate + uracil -> Diphosphate + UMP  (cytosol)
   Genes: SA21266_RS10825 and (SA21266_RS03930 or SA21266_RS10825)

Subsystem: Nucleotide salvage pathway